One subsystem of AGORA2 Clostridium hathewayi WAL 18680, a genome-scale metabolic model of Clostridium hathewayi WAL 18680, version 2.01: 9 reactions and 29 genes.

1. 6-phospho-beta-galactosidase, EC 3.2.1.85
   Water + Lactose 6-phosphate <-> 6-Phospho-D-galactose + beta D-glucose  (cytosol)
   Genes: WP_006781331.1

2. galactose-6-phosphate isomerase, EC 5.3.1.26
   6-Phospho-D-galactose <-> D-Tagatose 6-phosphate  (cytosol)
   Genes: HMPREF9473_RS20610 or WP_034859681.1

3. 3-Ketolactose galactohydrolase
   3-Ketolactose + Water <-> 3-Keto-beta-D-galactose + beta D-glucose  (cytosol)
   Genes: HMPREF9473_RS02865 or HMPREF9473_RS05060 or HMPREF9473_RS14480 or HMPREF9473_RS03910 or HMPREF9473_RS23660 or HMPREF9473_RS22005 or HMPREF9473_RS10155 or WP_006779184.1 or WP_006780889.1 or HMPREF9473_RS15995 or HMPREF9473_RS14505 or WP_006778554.1 or HMPREF9473_RS06040

4. b-galactosidase, EC 3.2.1.23
   Water + Lactose -> D-Galactose + D-glucose  (cytosol)
   Genes: (HMPREF9473_RS06040 or WP_006778554.1 or HMPREF9473_RS14505 or HMPREF9473_RS15995 or WP_006780889.1 or WP_006779184.1 or HMPREF9473_RS03910 or HMPREF9473_RS10155 or HMPREF9473_RS23660 or HMPREF9473_RS22005 or HMPREF9473_RS14480 or HMPREF9473_RS02865 or HMPREF9473_RS05060) or (HMPREF9473_RS22005 or HMPREF9473_RS23660 or HMPREF9473_RS10155 or HMPREF9473_RS03910 or HMPREF9473_RS05060 or HMPREF9473_RS02865 or HMPREF9473_RS14480 or HMPREF9473_RS15995 or HMPREF9473_RS14505 or WP_006778554.1 or HMPREF9473_RS06040 or WP_006780889.1 or WP_006779184.1)

5. Galactokinase, EC 2.7.1.6
   ATP + D-Galactose -> ADP + D-galactopyranose 1-phosphate + proton  (cytosol)
   Genes: WP_006779411.1 or WP_006779158.1 or HMPREF9473_RS05905

6. Galactose-1-Phosphate Uridylyltransferase, EC 2.7.7.10, 2.7.7.64
   D-galactopyranose 1-phosphate + proton + UTP <-> Diphosphate + UDP-D-galactose(2-)  (cytosol)
   Genes: HMPREF9473_RS15920 or WP_050810044.1

7. UDPglucose 4-Epimerase, EC 5.1.3.2
   UDPglucose <-> UDP-D-galactose(2-)  (cytosol)
   Genes: HMPREF9473_RS04100 or WP_006782774.1 or HMPREF9473_RS03600 or HMPREF9473_RS03540 or HMPREF9473_RS03530 or HMPREF9473_RS23725 or HMPREF9473_RS03605

8. UDPglucose-Hexose-1-Phosphate Uridylyltransferase, EC 2.7.7.12
   D-galactopyranose 1-phosphate + UDPglucose <-> D-Glucose 1-phosphate + UDP-D-galactose(2-)  (cytosol)

9. 1,4-Lactone hydroxyacylhydrolase
   1,4-Lactone + Water <-> 4-Hydroxyacid + proton  (cytosol)
   Genes: WP_006778277.1

Subsystem: Galactose metabolism